Path2Models BMID000000142763: Glycerophospholipid metabolism
Organism: Thermoplasmatales archaeon BRNA1
1 reaction and 2 genes.
The model assigns no subsystems; reactions are grouped by the KEGG pathway of their KEGG reaction, so a group may be only a fragment of its pathway. Arrows are two-way because the pipeline did not curate directions.

- H(+) + CMP + 3-(3-sn-phosphatidyl)-sn-glycerol 1-phosphate ⇌ a CDP-diacylglycerol + sn-glycerol 3-phosphate(2-) in the intracellular. CDP-diacylglycerol:sn-glycerol-3-phosphate 3-phosphatidyltransferase (EC 2.7.8.5), encoded by TALC_00051 or TALC_00793.